One subsystem of Fischerella-sp-NIES-3754 (paromita98/RECONSTRUCTION-OF-GENOME-SCALE-METABOLIC-MODEL), a genome-scale metabolic model of an organism or community that the file does not name: 3 reactions and 3 genes.

1. 3-oxoadipate:NAD+ oxidoreductase, EC 1.3.1.32
   H+ + NADH + Maleylacetate -> NAD + 3-Oxoadipate  (cytosol)
   Genes: NZ_AP017305_1_109127_107763 or NZ_AP017305_1_5547759_5546338 or NZ_AP017305_1_5583292_5581853

2. 3-oxoadipate:NADP+ oxidoreductase, EC 1.3.1.32
   H+ + NADPH + Maleylacetate -> NADP + 3-Oxoadipate  (cytosol)
   Genes: NZ_AP017305_1_109127_107763 or NZ_AP017305_1_5547759_5546338 or NZ_AP017305_1_5583292_5581853

3. maleylacetate reductase, EC 1.3.1.32
   H+ + NADH + 5-Methylmaleylacetate -> NAD + 2-Methyl-3-oxoadipate  (cytosol)
   Genes: NZ_AP017305_1_109127_107763 or NZ_AP017305_1_5547759_5546338 or NZ_AP017305_1_5583292_5581853

Genes: NZ_AP017305_1_109127_107763, NZ_AP017305_1_5547759_5546338, NZ_AP017305_1_5583292_5581853

Subsystem: resorcinol degradation